A KEGG organism pathway
Organism: Chlamydia trachomatis B/Jali20/OT (Prokaryotes > Bacteria > Chlamydiota > Chlamydia)
Projected from a reference pathway through KEGG orthologs, so not all of it need apply to this organism.

[Reactions]
  Thiamin diphosphate + 2-Oxobutanoate => 2-(alpha-Hydroxypropyl)thiamine diphosphate. 2-Oxobutanoate + Thiamin diphosphate <=> 2-(alpha-Hydroxypropyl)thiamine diphosphate + CO2 (R10996, EC 1.2.4.4). Catalysed by 2-oxoisovalerate dehydrogenase E1 component: JALI_3381.
  2-(alpha-Hydroxypropyl)thiamine diphosphate + Enzyme N6-(lipoyl)lysine <=> Enzyme N6-(S-propyldihydrolipoyl)lysine + Thiamin diphosphate (R10997, EC 1.2.4.4). Catalysed by 2-oxoisovalerate dehydrogenase E1 component: JALI_3381.
  Enzyme N6-(dihydrolipoyl)lysine => Enzyme N6-(lipoyl)lysine. Enzyme N6-(dihydrolipoyl)lysine + NAD+ <=> Enzyme N6-(lipoyl)lysine + NADH + H+ (R07618, EC 1.8.1.4). Catalysed by dihydrolipoyl dehydrogenase: lpdA (JALI_5601).
  Acetyl-CoA => Malonyl-CoA. ATP + Acetyl-CoA + HCO3- <=> ADP + Orthophosphate + Malonyl-CoA (R00742, EC 6.4.1.2). Catalysed by acetyl-CoA carboxylase, biotin carboxylase subunit: accC (JALI_1231); acetyl-CoA carboxylase carboxyl transferase subunit alpha: accA (JALI_2601); acetyl-CoA carboxylase carboxyl transferase subunit beta: accD (JALI_2881); acetyl-CoA carboxylase biotin carboxyl carrier protein: accB (JALI_1221).
  Succinate <=> Succinyl-CoA. ATP + Succinate + CoA <=> ADP + Orthophosphate + Succinyl-CoA (R00405, EC 6.2.1.5). Catalysed by succinyl-CoA synthetase alpha subunit: sucD (JALI_8301); succinyl-CoA synthetase beta subunit: sucC (JALI_8291).

The pathway described above: Propanoate metabolism - Chlamydia trachomatis B/Jali20/OT
KEGG pathway ctj00640
Class: Metabolism > Carbohydrate metabolism
